KBase model GCF_000737595.1: Folate biosynthesis
Organism: Synechococcus sp. KORDI-52
16 reactions and 11 genes.
The model file names no subsystems; reactions are grouped by the subsystem or pathway that their identifiers have in BiGG, VMH, KEGG or MetaCyc, so a group may be only a fragment of its pathway.

1. Tetrahydrobiopterin:NADP+ oxidoreductase (rxn01324_c0), EC 1.1.1.153
   NADP + Tetrahydrobiopterin <-> NADPH + H+ + 6-Lactoyl-5,6,7,8-tetrahydropterin  (cytosol)
   Genes: KR52_RS12080
   KEGG R01813

2. 6-Lactoyl-5,6,7,8-tetrahydropterin:NADP+ 2'-oxidoreductase (rxn02985_c0), EC 1.1.1.153, 1.1.1.220
   NADP + 6-Lactoyl-5,6,7,8-tetrahydropterin <-> NADPH + H+ + 6-Pyruvoyltetrahydropterin  (cytosol)
   Genes: KR52_RS12080
   KEGG R04285

3. 2-amino-4-hydroxy-6-(erythro-1,2,3-trihydroxypropyl) dihydropteridine triphosphate lyase (rxn02986_c0), EC 4.2.3.12
   7,8-Dihydroneopterin 3'-triphosphate <-> Triphosphate + 6-Pyruvoyltetrahydropterin  (cytosol)
   Genes: KR52_RS04195
   KEGG R04286

4. chorismate:L-glutamine aminotransferase (rxn01257_c0), EC 2.6.1.85
   L-Glutamine + Chorismate <-> L-Glutamate + ADC  (cytosol)
   Genes: KR52_RS03670 or KR52_RS03670 or KR52_RS02850
   KEGG R01716

5. 7,8-dihydropteroate:L-glutamate ligase (ADP-forming) (rxn01603_c0), EC 6.3.2.12, 6.3.2.17
   ATP + L-Glutamate + Dihydropteroate -> ADP + Phosphate + H+ + Dihydrofolate  (cytosol)
   Genes: KR52_RS11520
   KEGG R02237

6. Tetrahydrofolate:L-glutamate gamma-ligase (ADP-forming) (rxn00689_c0), EC 6.3.2.17
   ATP + L-Glutamate + Tetrahydrofolate -> ADP + Phosphate + H+ + THF-L-glutamate  (cytosol)
   Genes: KR52_RS11520
   KEGG R00942

7. 4-amino-4-deoxychorismate pyruvate-lyase (rxn03841_c0), EC 4.1.3.38
   ADC -> Pyruvate + H+ + ABEE  (cytosol)
   Genes: KR52_RS02845
   KEGG R05553

8. 2-amino-4-hydroxy-6-hydroxymethyl-7,8-dihydropteridine-diphosphate:4-aminobenzoate 2-amino-4-hydroxydihydropteridine-6-methenyltransferase (rxn02201_c0), EC 2.5.1.15
   ABEE + 2-Amino-4-hydroxy-6-hydroxymethyl-7-8-dihydropteridinediphosphate -> PPi + H+ + Dihydropteroate  (cytosol)
   Genes: KR52_RS06900
   KEGG R03067

9. 2-amino-4-hydroxy-6-hydroxymethyl-7,8-dihydropteridine:4-aminobenzoate 2-amino-4-hydroxydihydropteridine-6-methenyltransferase (rxn02200_c0), EC 2.5.1.15
   ABEE + 6-hydroxymethyl dihydropterin <-> H2O + Dihydropteroate  (cytosol)
   Genes: KR52_RS06900
   KEGG R03066

10. GTP 8,9-hydrolase (rxn00302_c0), EC 3.5.4.16
   H2O + GTP -> Formamidopyrimidine nucleoside triphosphate  (cytosol)
   Genes: KR52_RS12075
   KEGG R00428

11. formamidopyrimidine nucleoside triphosphate amidohydrolase (rxn03419_c0), EC 3.5.4.16
   H2O + Formamidopyrimidine nucleoside triphosphate <-> Formate + H+ + 2,5-Diaminopyrimidine nucleoside triphosphate  (cytosol)
   Genes: KR52_RS12075
   KEGG R05046

12. 2,5-Diaminopyrimidine nucleoside triphosphate mutase (rxn03421_c0), EC 3.5.4.16
   2,5-Diaminopyrimidine nucleoside triphosphate <-> 2,5-Diamino-6-(5'-triphosphoryl-3',4'-trihydroxy-2'-oxopentyl)- amino-4-oxopyrimidine  (cytosol)
   Genes: KR52_RS12075
   KEGG R05048

13. 2-Amino-4-hydroxy-6-(erythro-1,2,3-trihydroxypropyl) dihydropteridine triphosphate hydrolase (rxn03174_c0), EC 3.5.4.16
   2,5-Diamino-6-(5'-triphosphoryl-3',4'-trihydroxy-2'-oxopentyl)- amino-4-oxopyrimidine -> H2O + 7,8-Dihydroneopterin 3'-triphosphate  (cytosol)
   Genes: KR52_RS12075
   KEGG R04639

14. 2-Amino-4-hydroxy-6-(erythro-1,2,3-trihydroxypropyl) dihydropteridine triphosphate phosphohydrolase (alkaline optimum) (rxn03167_c0), EC 3.1.3.1
   3 H2O + 7,8-Dihydroneopterin 3'-triphosphate -> 3 Phosphate + 3 H+ + Dihydroneopterin  (cytosol)
   Genes: KR52_RS06850
   KEGG R04620

15. 2-amino-4-hydroxy-6-(D-erythro-1,2,3-trihydroxypropyl)-7,8-dihydropteridine glycolaldehyde-lyase (rxn02504_c0), EC 4.1.2.25
   Dihydroneopterin <-> Glycolaldehyde + 6-hydroxymethyl dihydropterin  (cytosol)
   Genes: KR52_RS10795
   KEGG R03504

16. ATP:2-amino-4-hydroxy-6-hydroxymethyl-7,8-dihydropteridine 6'-pyrophosphotransferase (rxn02503_c0), EC 2.7.6.3
   ATP + 6-hydroxymethyl dihydropterin <-> AMP + H+ + 2-Amino-4-hydroxy-6-hydroxymethyl-7-8-dihydropteridinediphosphate  (cytosol)
   Genes: KR52_RS01380
   KEGG R03503

Genes: KR52_RS06900, KR52_RS10795, KR52_RS12075, KR52_RS12080, KR52_RS01380, KR52_RS04195, KR52_RS06850, KR52_RS02845, KR52_RS03670, KR52_RS02850, KR52_RS11520